Cardiolipin Biosynthesis CL(8:0/12:0/13:0/i-15:0) (SMP0304931)

Organism: Mus musculus
Category: Metabolite Pathway / Metabolic

Description
Cardiolipin (CL) is an important component of the inner mitochondrial membrane where it constitutes about 20% of the total lipid composition. It is essential for the optimal function of numerous enzymes that are involved in mitochondrial energy metabolism (Wikipedia). Cardiolipin biosynthesis occurs mainly in the mitochondria, but there also exists an alternative synthesis route for CDP-diacylglycerol that takes place in the endoplasmic reticulum. This second route may supplement this pathway. All membrane-localized enzymes are coloured dark green in the image. First, dihydroxyacetone phosphate (or glycerone phosphate) from glycolysis is used by the cytosolic enzyme glycerol-3-phosphate dehydrogenase [NAD(+)] to synthesize sn-glycerol 3-phosphate. Second, the mitochondrial outer membrane enzyme glycerol-3-phosphate acyltransferase esterifies an acyl-group to the sn-1 position of sn-glycerol 3-phosphate to form 1-acyl-sn-glycerol 3-phosphate (lysophosphatidic acid or LPA). Third, the enzyme 1-acyl-sn-glycerol-3-phosphate acyltransferase converts LPA into phosphatidic acid (PA or 1,2-diacyl-sn-glycerol 3-phosphate) by esterifying an acyl-group to the sn-2 position of the glycerol backbone. PA is then transferred to the inner mitochondrial membrane to continue cardiolipin synthesis. Fourth, magnesium-dependent phosphatidate cytidylyltransferase catalyzes the conversion of PA into CDP-diacylglycerol. Fifth, CDP-diacylglycerol--glycerol-3-phosphate 3-phosphatidyltransferase synthesizes phosphatidylglycerophosphate (PGP). Sixth, phosphatidylglycerophosphatase and protein-tyrosine phosphatase dephosphorylates PGP to form phosphatidylglycerol (PG). Last, cardiolipin synthase catalyzes the synthesis of cardiolipin by transferring a phosphatidyl group from a second CDP-diacylglycerol to PG. It requires a divalent metal cation cofactor.

References
PMID 3027100, PMID 3755721, PMID 3015943, PMID 1721057, PMID 16682971, PMID 16141072